Glycerolipid metabolism - Streptomyces sp. S1D4-11
KEGG pathway stsd00561
Organism: Streptomyces sp. S1D4-11 (Prokaryotes > Bacteria > Actinomycetota > Streptomyces)
Genes are placed on KEGG's reference pathway by orthology. The organism may not use every step.
Class: Metabolism > Lipid metabolism

Reactions:
* 1-Acyl-sn-glycerol 3-phosphate => Phosphatidate. Phosphatidate + CoA <=> 1-Acyl-sn-glycerol 3-phosphate + Acyl-CoA (R02241, EC 2.3.1.51). Catalysed by 1-acyl-sn-glycerol-3-phosphate acyltransferase: HEP87_10450, HEP87_12975, HEP87_14345, HEP87_16680, HEP87_53925.
* sn-Glycerol 3-phosphate => Glycerol. sn-Glycerol 3-phosphate + H2O <=> Glycerol + Orthophosphate (R00841, EC 3.1.3.21). Catalysed by glycerol-1-phosphatase: HEP87_14510.
* Glycerol => sn-Glycerol 3-phosphate. ATP + Glycerol <=> ADP + sn-Glycerol 3-phosphate (R00847, EC 2.7.1.30). Catalysed by glycerol kinase: glpK (HEP87_12005), glpK (HEP87_13680).
* Digalactosyl-diacylglycerol => 1,2-Diacyl-3-beta-D-galactosyl-sn-glycerol. Digalactosyl-diacylglycerol + H2O <=> 1,2-Diacyl-3-beta-D-galactosyl-sn-glycerol + D-Galactose (R04470, EC 3.2.1.22). Catalysed by alpha-galactosidase: HEP87_02665, HEP87_05680, HEP87_19140, HEP87_44955.
* Glycerone => Glycerone phosphate. Phosphoenolpyruvate + Glycerone <=> Pyruvate + Glycerone phosphate (R01012, EC 2.7.1.121). Catalysed by phosphoenolpyruvate---glycerone phosphotransferase subunit DhaK: HEP87_57565; phosphoenolpyruvate---glycerone phosphotransferase subunit DhaL: dhaL (HEP87_08340).
* D-Glyceraldehyde <=> D-Glycerate. D-Glyceraldehyde + NAD+ + H2O <=> D-Glycerate + NADH + H+ (R01752, EC 1.2.1.3). Catalysed by aldehyde dehydrogenase (NAD+): HEP87_01225, HEP87_07090, HEP87_13985, HEP87_18085, HEP87_30015, HEP87_33030, HEP87_55215.
* Glycerol <=> D-Glyceraldehyde. Glycerol + NADP+ <=> D-Glyceraldehyde + NADPH + H+ (R01041, EC 1.1.1.2). Catalysed by alcohol dehydrogenase (NADP+): HEP87_33200.
